A KEGG organism pathway
Organism: Astyanax mexicanus (Mexican tetra) (Eukaryotes > Animals > Fishes > Characiformes) (part 11 of 13)
Genes are placed on KEGG's reference pathway by orthology. The organism may not use every step.

## Further reactions
- 1-Acylglycerol <=> 1,2-Diacyl-sn-glycerol. Acyl-CoA + 1-Acylglycerol <=> CoA + 1,2-Diacyl-sn-glycerol (R03755, EC 2.3.1.22). Catalysed by 2-acylglycerol O-acyltransferase 2: mogat3a (103035469), mogat2 (103044205).
- 1-Acylglycerol <=> 1,2-Diacyl-sn-glycerol. 2,3-Dehydroacyl-CoA + 1-Acylglycerol <=> CoA + 1,2-Diacyl-sn-glycerol (R03756, EC 2.3.1.22). Catalysed by 2-acylglycerol O-acyltransferase 2: mogat3a, mogat2.
- Globotriaosylceramide <=> Globoside. H2O + Globoside <=> N-Acetyl-D-galactosamine + Globotriaosylceramide (R05963, EC 3.2.1.52). Catalysed by hexosaminidase: hexb, hexa.
- Galactosylgloboside <=> Monosialylgalactosylgloboside. CMP-N-acetylneuraminate + Galactosylgloboside <=> CMP + Monosialylgalactosylgloboside (R05967, EC 2.4.3.2). Catalysed by beta-galactoside alpha-2,3-sialyltransferase (sialyltransferase 4A): st3gal1l3; beta-galactoside alpha-2,3-sialyltransferase (sialyltransferase 4B): st3gal2.
- Monosialylgalactosylgloboside <=> V3(NeuAc)2-Gb5Cer. Monosialylgalactosylgloboside + CMP-N-acetylneuraminate <=> V3(NeuAc)2-Gb5Cer + CMP (R13175, EC 2.4.3.8). Catalysed by alpha-N-acetylneuraminate alpha-2,8-sialyltransferase (sialyltransferase 8A): st8sia1.
- GM3 <=> GM2. UDP-N-acetyl-D-galactosamine + GM3 <=> UDP + GM2 (R05939, EC 2.4.1.92). Catalysed by (N-Acetylneuraminyl)-galactosylglucosylceramide N-acetylgalactosaminyltransferase: b4galnt1b (103039726), b4galnt1a (103043708).
- GM2 <=> GM1. UDP-D-galactose + GM2 <=> UDP + GM1 (R05941, EC 2.4.1.62). Catalysed by ganglioside galactosyltransferase: b3galt4 (103044102).
- GM1 <=> GD1a. CMP-N-acetylneuraminate + GM1 <=> CMP + GD1a (R05942, EC 2.4.3.2). Catalysed by beta-galactoside alpha-2,3-sialyltransferase (sialyltransferase 4A): st3gal1l3; beta-galactoside alpha-2,3-sialyltransferase (sialyltransferase 4B): st3gal2.
- GD1a <=> GT1a. CMP-N-acetylneuraminate + GD1a <=> CMP + GT1a (R05943, EC 2.4.3.-). Catalysed by alpha-N-acetyl-neuraminate alpha-2,8-sialyltransferase (sialyltransferase 8E): st8sia5.
- GM2 <=> GM1. GM1 + H2O <=> GM2 + D-Galactose (R06010, EC 3.2.1.23). Catalysed by beta-galactosidase: glb1.
- GM3 <=> GM2. GM2 + H2O <=> GM3 + N-Acetyl-D-galactosamine (R06004, EC 3.2.1.52). Catalysed by hexosaminidase: hexb, hexa.
- GD3 <=> GD2. UDP-N-acetyl-D-galactosamine + GD3 <=> UDP + GD2 (R05946, EC 2.4.1.92). Catalysed by (N-Acetylneuraminyl)-galactosylglucosylceramide N-acetylgalactosaminyltransferase: b4galnt1b, b4galnt1a.
- GD2 <=> GD1b. UDP-D-galactose + GD2 <=> UDP + GD1b (R05948, EC 2.4.1.62). Catalysed by ganglioside galactosyltransferase: b3galt4.
- GD1b <=> GT1b. CMP-N-acetylneuraminate + GD1b <=> CMP + GT1b (R05949, EC 2.4.3.2). Catalysed by beta-galactoside alpha-2,3-sialyltransferase (sialyltransferase 4A): st3gal1l3; beta-galactoside alpha-2,3-sialyltransferase (sialyltransferase 4B): st3gal2.
- GT1b <=> GQ1b. CMP-N-acetylneuraminate + GT1b <=> CMP + GQ1b (R05950, EC 2.4.99.-). Catalysed by alpha-N-acetyl-neuraminate alpha-2,8-sialyltransferase (sialyltransferase 8E): st8sia5.
- GT3 <=> GT2. UDP-N-acetyl-D-galactosamine + GT3 <=> UDP + GT2 (R05952, EC 2.4.1.92). Catalysed by (N-Acetylneuraminyl)-galactosylglucosylceramide N-acetylgalactosaminyltransferase: b4galnt1b, b4galnt1a.
- GT2 <=> GT1c. UDP-D-galactose + GT2 <=> UDP + GT1c (R05953, EC 2.4.1.62). Catalysed by ganglioside galactosyltransferase: b3galt4.
- Choline phosphate <=> Choline. Choline phosphate + H2O <=> Choline + Orthophosphate (R06871, EC 3.1.3.75). Catalysed by phosphoethanolamine/phosphocholine phosphatase: phospho1 (103030183), 103036134.
- Phosphatidylethanolamine <=> Phosphatidate. Phosphatidylethanolamine + H2O <=> Ethanolamine + Phosphatidate (R02051, EC 3.1.4.4). Catalysed by phospholipase D1/2: pld1b, si:ch211-168k14.2, pld2, pld1a; phospholipase D3/4: 103040963, pld3.
- Phosphatidylethanolamine <=> Phosphatidylserine. Phosphatidylethanolamine + L-Serine <=> Phosphatidylserine + Ethanolamine (R07376, EC 2.7.8.29). Catalysed by phosphatidylserine synthase 2: ptdss2 (103034186).
- CDP-diacylglycerol <=> Phosphatidylglycerophosphate. CDP-diacylglycerol + sn-Glycerol 3-phosphate <=> CMP + Phosphatidylglycerophosphate (R01801, EC 2.7.8.5). Catalysed by CDP-diacylglycerol---glycerol-3-phosphate 3-phosphatidyltransferase: 103046731.
- CDP-diacylglycerol + Phosphatidylglycerol <=> Cardiolipin. Phosphatidylglycerol + CDP-diacylglycerol <=> Cardiolipin + CMP (R02030, EC 2.7.8.41). Catalysed by cardiolipin synthase (CMP-forming): crls1 (103021532).
- D-Glucose 6-phosphate <=> D-Glucose. ATP + D-Glucose <=> ADP + D-Glucose 6-phosphate (R00299, EC 2.7.1.1, 2.7.1.2). Catalysed by hexokinase: hk1, hk2, hkdc1; glucokinase: gck.
- D-Glucose 6-phosphate <=> D-Glucose. D-Glucose 6-phosphate + H2O <=> D-Glucose + Orthophosphate (R00303, EC 3.1.3.9). Catalysed by glucose-6-phosphatase: g6pc1a.2, g6pc3, g6pc1a.1, g6pc1b.
- D-Glucose 6-phosphate <=> D-Fructose 6-phosphate (R00771, EC 5.3.1.9). Catalysed by glucose-6-phosphate isomerase: gpia, gpib.
- D-Glucose 6-phosphate <=> 1D-myo-Inositol 3-phosphate (R07324, EC 5.5.1.4). Catalysed by myo-inositol-1-phosphate synthase: 103027071.
- D-Ornithine <=> 5-Amino-2-oxopentanoic acid. D-Ornithine + H2O + Oxygen <=> 5-Amino-2-oxopentanoic acid + Ammonia + Hydrogen peroxide (R02457, EC 1.4.3.3). Catalysed by D-amino-acid oxidase: dao.
- Lactosylceramide <=> Glucosylceramide. Lactosylceramide + H2O <=> Glucosylceramide + D-Galactose (R03355, EC 3.2.1.23). Catalysed by beta-galactosidase: glb1.
- Lactosylceramide <=> GA2. UDP-N-acetyl-D-galactosamine + Lactosylceramide <=> UDP + GA2 (R05938, EC 2.4.1.92). Catalysed by (N-Acetylneuraminyl)-galactosylglucosylceramide N-acetylgalactosaminyltransferase: b4galnt1b, b4galnt1a.
- GA2 <=> Asialo-GM1. UDP-D-galactose + GA2 <=> UDP + Asialo-GM1 (R05956, EC 2.4.1.62). Catalysed by ganglioside galactosyltransferase: b3galt4.
- Asialo-GM1 <=> GM1b. CMP-N-acetylneuraminate + Asialo-GM1 <=> CMP + GM1b (R05957, EC 2.4.3.2). Catalysed by beta-galactoside alpha-2,3-sialyltransferase (sialyltransferase 4A): st3gal1l3; beta-galactoside alpha-2,3-sialyltransferase (sialyltransferase 4B): st3gal2.
- GM1b <=> GD1c. CMP-N-acetylneuraminate + GM1b <=> CMP + GD1c (R05958). Catalysed by alpha-N-acetyl-neuraminate alpha-2,8-sialyltransferase (sialyltransferase 8E): st8sia5.
- Lactosylceramide <=> Lactosylceramide sulfate. 3'-Phosphoadenylyl sulfate + Lactosylceramide <=> Adenosine 3',5'-bisphosphate + Lactosylceramide sulfate (R12960, EC 2.8.2.11). Catalysed by galactosylceramide sulfotransferase: gal3st1a, 103043086.
- Lactosylceramide sulfate <=> Gangliotriaosylceramide-II3 sulfate. UDP-N-acetyl-D-galactosamine + Lactosylceramide sulfate <=> UDP + Gangliotriaosylceramide-II3 sulfate (R12962, EC 2.4.1.92). Catalysed by (N-Acetylneuraminyl)-galactosylglucosylceramide N-acetylgalactosaminyltransferase: b4galnt1b, b4galnt1a.
- Lactosylceramide sulfate <=> Gangliotriaosylceramide-II3 sulfate. Gangliotriaosylceramide-II3 sulfate + H2O <=> Lactosylceramide sulfate + N-Acetyl-D-galactosamine (R12963, EC 3.2.1.52). Catalysed by hexosaminidase: hexb, hexa.
- Lactosylceramide <=> Lactosylceramide sulfate. Lactosylceramide sulfate + H2O <=> Lactosylceramide + Sulfate (R12961, EC 3.1.6.8). Catalysed by arylsulfatase A: arsa.
- Glutathione <=> Cys-Gly. Glutathione + H2O <=> Cys-Gly + L-Glutamate (R00494, EC 3.4.19.13). Catalysed by gamma-glutamyltranspeptidase / glutathione hydrolase: 103022494, si:ch73-337l15.2 (103026045), 103032290; gamma-glutamyltranspeptidase / glutathione hydrolase / leukotriene-C4 hydrolase: ggt1b (103029848), ggt5a (103031291), ggt1a (103031919), ggt5b (103046599).
- Cys-Gly <=> Glycine + L-Cysteine. Cys-Gly + H2O <=> L-Cysteine + Glycine (R00899, EC 3.4.11.1, 3.4.11.2). Catalysed by leucyl aminopeptidase: zgc:152830 (103036797), 111190299; aminopeptidase N: anpeplb (103035985), anpepb.1 (103037903), 103038540, anpepa (103040113), 103040424, 103045941, 125782284; cytosol aminopeptidase: lap3 (103025918).
- Glutathione <=> (5-L-Glutamyl)-L-amino acid. Glutathione + L-Amino acid <=> Cys-Gly + (5-L-Glutamyl)-L-amino acid (R01262, EC 2.3.2.2). Catalysed by gamma-glutamyltranspeptidase / glutathione hydrolase: 103022494, si:ch73-337l15.2, 103032290; gamma-glutamyltranspeptidase / glutathione hydrolase / leukotriene-C4 hydrolase: ggt1b, ggt5a, ggt1a, ggt5b.
- (5-L-Glutamyl)-L-amino acid <=> 5-Oxoproline. (5-L-Glutamyl)-L-amino acid <=> 5-Oxoproline + L-Amino acid (R03749, EC 4.3.2.9). Catalysed by gamma-glutamylcyclotransferase: ggctb, ggcta, 125797559.
- Glutathione <=> R-S-Glutathione. RX + Glutathione <=> Halide + R-S-Glutathione (R03522, EC 2.5.1.18). Catalysed by glutathione S-transferase: mgst2 (103021311), 103023854, 103025109, 103025412, 103032768, mgst1.1 (103033581), gsta.1 (103033890), 103036743, gstt1a (103038409), 103042111, 103042430, mgst3b (103043280), gstr (111188250), gstt2 (111192043); glutathione S-transferase kappa 1: gstk1 (103043665); glutathione S-transferase P: 103038276; glutathione transferase: lancl1 (103021348), 125785895.
- R-S-Glutathione <=> R-S-Cysteinylglycine. R-S-Glutathione + H2O <=> R-S-Cysteinylglycine + L-Glutamate (R03916, EC 2.3.2.2). Catalysed by gamma-glutamyltranspeptidase / glutathione hydrolase: 103022494, si:ch73-337l15.2, 103032290; gamma-glutamyltranspeptidase / glutathione hydrolase / leukotriene-C4 hydrolase: ggt1b, ggt5a, ggt1a, ggt5b.
- R-S-Cysteinylglycine <=> S-Substituted L-cysteine. R-S-Cysteinylglycine + H2O <=> S-Substituted L-cysteine + Glycine (R04951, EC 3.4.11.1, 3.4.11.2). Catalysed by leucyl aminopeptidase: zgc:152830, 111190299; aminopeptidase N: anpeplb, anpepb.1, 103038540, anpepa, 103040424, 103045941, 125782284; cytosol aminopeptidase: lap3.
- S-Substituted L-cysteine <=> S-Substituted N-acetyl-L-cysteine. Acetyl-CoA + S-Substituted L-cysteine <=> CoA + S-Substituted N-acetyl-L-cysteine (R04950, EC 2.3.1.80). Catalysed by N-acetyltransferase 8: 103027576, nat8l2 (103035650), 103037014, 103037654, 103041541, 111193668, 125780474.
- Glutathione disulfide <=> Glutathione. 2 Glutathione + NADP+ <=> Glutathione disulfide + NADPH + H+ (R00115, EC 1.8.1.7). Catalysed by glutathione reductase (NADPH): gsr (103035485).
- Glutathione <=> 5-Oxoproline + Cys-Gly. Glutathione <=> Cys-Gly + 5-Oxoproline (R11861, EC 4.3.2.7). Catalysed by glutathione-specific gamma-glutamylcyclotransferase: chac2 (103027661), chac1 (103029103).
- Glutathione disulfide <=> Glutathione. Hydrogen peroxide + 2 Glutathione <=> Glutathione disulfide + 2 H2O (R00274, EC 1.11.1.9). Catalysed by glutathione peroxidase: gpx1a (103031640), gpx7 (103032783), gpx8 (103033499), gpx1b (103035764), gpx9 (103044349), gpx3 (111193044), gpx2 (111193167).
- Glutathione disulfide <=> Glutathione. Insulin + 2 Glutathione <=> Reduced insulin + Glutathione disulfide (R02824, EC 1.8.4.2). Catalysed by protein-disulfide reductase (glutathione): txndc12 (103026714).
- Glutathione disulfide <=> Glutathione. Lipid hydroperoxide + 2 Glutathione <=> Lipid + Glutathione disulfide + 2 H2O (R03167, EC 1.11.1.12). Catalysed by phospholipid-hydroperoxide glutathione peroxidase: gpx4b (103026361), gpx4a (103047294).
- Glutathione disulfide <=> Glutathione. Protein dithiol + Glutathione disulfide <=> Protein disulfide + 2 Glutathione (R03915, EC 1.8.4.2). Catalysed by protein-disulfide reductase (glutathione): txndc12.
- Glutathione disulfide <=> Glutathione. 2 Glutathione + ROOH <=> Glutathione disulfide + H2O + ROH (R12578, EC 1.11.1.27). Catalysed by peroxiredoxin 6: prdx6, 111188290.
- Lc4Cer <=> 3'-isoLM1. CMP-N-acetylneuraminate + Lc4Cer <=> CMP + 3'-isoLM1 (R06153, EC 2.4.3.6). Catalysed by N-acetyllactosaminide alpha-2,3-sialyltransferase (sialyltransferase 6): st3gal3a (103026988), st3gal3b (103044556).
- Paragloboside <=> nLc5Cer. UDP-N-acetyl-D-glucosamine + Paragloboside <=> UDP + nLc5Cer (R05975, EC 2.4.1.149). Catalysed by N-acetyllactosaminide beta-1,3-N-acetylglucosaminyltransferase: b3gnt2b (103035833), si:dkey-160o24.3 (103036752), b3gnt2a (103037893), si:dkey-175m17.6 (103046039); beta-1,3-N-acetylglucosaminyltransferase 3: b3gnt3 (103026573).
- nLc5Cer <=> nLc6Cer. UDP-D-galactose + nLc5Cer <=> UDP + nLc6Cer (R06033, EC 2.4.1.-). Catalysed by beta-1,4-galactosyltransferase 1: b4galt1, b4galt1l; beta-1,4-galactosyltransferase 3: b4galt3, si:dkey-199f5.8, 125785055.
- IV2Fuc-nLc4Cer <=> III3,IV2Fuc-nLc4Cer. GDP-L-fucose + IV2Fuc-nLc4Cer <=> GDP + III3,IV2Fuc-nLc4Cer (R06095, EC 2.4.1.152, 2.4.1.-). Catalysed by 4-galactosyl-N-acetylglucosaminide 3-alpha-L-fucosyltransferase: 103039268, fut9a (103042515), 103042542, 103044280, 111197018, 111197691, 125784471; galactoside alpha-1,3-fucosyltransferase 4: 103027021.
- Paragloboside <=> III3Fuc-nLc4Cer. GDP-L-fucose + Paragloboside <=> GDP + III3Fuc-nLc4Cer (R06025, EC 2.4.1.152, 2.4.1.-). Catalysed by 4-galactosyl-N-acetylglucosaminide 3-alpha-L-fucosyltransferase: 103039268, fut9a, 103042542, 103044280, 111197018, 111197691, 125784471; galactoside alpha-1,3-fucosyltransferase 4: 103027021.
- L-Fucose <=> L-Fucono-1,5-lactone. L-Fucose + NAD+ <=> L-Fucono-1,5-lactone + NADH + H+ (R08926, EC 1.1.1.122). Catalysed by D-threo-aldose 1-dehydrogenase: hsd17b14.
- Dolichyl diphosphate <=> Dolichyl phosphate. Dolichyl diphosphate + H2O <=> Dolichyl phosphate + Orthophosphate (R01004, EC 3.6.1.43). Catalysed by dolichyldiphosphatase: dolpp1 (103028070).
- Peptide <=> L-Proline. Peptide + H2O <=> L-Proline + Peptide (R00135, EC 3.4.11.5). Catalysed by cytosol aminopeptidase: lap3.
- Pyridoxal <=> Pyridoxal phosphate. Pyridoxal phosphate + H2O <=> Pyridoxal + Orthophosphate (R00173, EC 3.1.3.74). Catalysed by pyridoxal phosphatase: 103032875; pyridoxal phosphate phosphatase PHOSPHO2: phospho2.
- P1,P3-Bis(5'-adenosyl) triphosphate <=> ADP. P1,P3-Bis(5'-adenosyl) triphosphate + H2O <=> ADP + AMP (R00187, EC 3.6.1.29). Catalysed by bis(5'-adenosyl)-triphosphatase: fhit (103039441); ectonucleotide pyrophosphatase/phosphodiesterase family member 4: enpp4 (103041977).
- 4-Hydroxy-2-oxoglutarate <=> Glyoxylate. 4-Hydroxy-2-oxoglutarate <=> Pyruvate + Glyoxylate (R00470, EC 4.1.3.16). Catalysed by 4-hydroxy-2-oxoglutarate aldolase: hoga1.
- L-Asparagine <=> L-Aspartate. L-Asparagine + H2O <=> L-Aspartate + Ammonia (R00485, EC 3.5.1.1). Catalysed by L-asparaginase / beta-aspartyl-peptidase: asrgl1 (103032358), si:dkey-103j14.5 (103044072).
- L-Asparagine <=> L-Aspartate. ATP + L-Aspartate + L-Glutamine + H2O <=> AMP + Diphosphate + L-Asparagine + L-Glutamate (R00578, EC 6.3.5.4). Catalysed by asparagine synthase (glutamine-hydrolysing): 103025788, 111190432, 111195517, 111195560.
- ITP <=> IDP. ITP + H2O <=> IDP + Orthophosphate (R00719, EC 3.6.1.5). Catalysed by apyrase: entpd1, entpd3, entpd8.
- IDP <=> IMP. IDP + H2O <=> IMP + Orthophosphate (R00961, EC 3.6.1.5, 3.6.1.6, 3.6.1.64). Catalysed by apyrase: entpd1, entpd3, entpd8; ectonucleoside triphosphate diphosphohydrolase 5/6: entpd6, entpd5b, entpd5a; soluble calcium-activated nucleotidase 1: cant1b, cant1a; ectonucleoside triphosphate diphosphohydrolase 4: entpd4; U8 snoRNA-decapping enzyme: zgc:103759 (103041050).
- ITP <=> IMP. ITP + H2O <=> IMP + Diphosphate (R00720, EC 3.6.1.66). Catalysed by XTP/dITP diphosphohydrolase: itpa.
- ITP <=> IDP. ATP + IDP <=> ADP + ITP (R00722, EC 2.7.4.6). Catalysed by nucleoside-diphosphate kinase: nme4, nme6, 103034272, 103034806, nme7, nme2a, nme3; adenylate/nucleoside-diphosphate kinase: ak9.
- Ethanol <=> Acetaldehyde. Ethanol + NADP+ <=> Acetaldehyde + NADPH + H+ (R00746, EC 1.1.1.2). Catalysed by alcohol dehydrogenase (NADP+): akr1a1b, akr1a1a.
- Ethanol <=> Acetaldehyde. Ethanol + NAD+ <=> Acetaldehyde + NADH + H+ (R00754, EC 1.1.1.1). Catalysed by S-(hydroxymethyl)glutathione dehydrogenase / alcohol dehydrogenase: 103044566.
- D-Sorbitol <=> D-Fructose. D-Sorbitol + NAD+ <=> D-Fructose + NADH + H+ (R00875, EC 1.1.1.14). Catalysed by L-iditol 2-dehydrogenase: sord.
- P1,P4-Bis(5'-uridyl) tetraphosphate <=> UTP. P1,P4-Bis(5'-uridyl) tetraphosphate + H2O <=> UTP + UMP (R00969, EC 3.6.1.17). Catalysed by bis(5'-nucleosidyl)-tetraphosphatase: nudt2.
- Dolichyl phosphate D-mannose <=> GDP-mannose + Dolichyl phosphate. GDP-mannose + Dolichyl phosphate <=> GDP + Dolichyl phosphate D-mannose (R01009, EC 2.4.1.83). Catalysed by dolichol-phosphate mannosyltransferase: dpm1 (103041865); dolichol phosphate-mannose biosynthesis regulatory protein: dpm2; dolichol-phosphate mannosyltransferase subunit 3: dpm3 (103044152).
- D-Ribose <=> D-Ribose 5-phosphate. ATP + D-Ribose <=> ADP + D-Ribose 5-phosphate (R01051, EC 2.7.1.15). Catalysed by ribokinase: rbks (103039800).
- ADP-ribose <=> D-Ribose 5-phosphate. ADP-ribose + H2O <=> AMP + D-Ribose 5-phosphate (R01054, EC 3.6.1.13, 3.6.1.53). Catalysed by manganese-dependent ADP-ribose/CDP-alcohol diphosphatase: 103043761, adprm (103044468); ADP-ribose diphosphatase / 8-oxo-dGDP phosphatase / ADP-D-ribose pyrophosphorylase: nudt5 (103033374); ADP-ribose diphosphatase: 103031624, nudt9 (103045785).
- Histamine <=> L-Histidine. L-Histidine <=> Histamine + CO2 (R01167, EC 4.1.1.22). Catalysed by histidine decarboxylase: hdc (103025570).
- P1,P4-Bis(5'-guanosyl) tetraphosphate <=> GTP. P1,P4-Bis(5'-guanosyl) tetraphosphate + H2O <=> GTP + GMP (R01232, EC 3.6.1.17). Catalysed by bis(5'-nucleosidyl)-tetraphosphatase: nudt2.
- 2-Oxosuccinamate <=> Oxaloacetate. 2-Oxosuccinamate + H2O <=> Oxaloacetate + Ammonia (R00348, EC 3.5.1.3). Catalysed by omega-amidase: nit2.
- Acyl-[acyl-carrier protein] <=> trans-2,3-Dehydroacyl-[acyl-carrier protein]. Acyl-[acyl-carrier protein] + NADP+ <=> trans-2,3-Dehydroacyl-[acyl-carrier protein] + NADPH + H+ (R01404, EC 1.3.1.-). Catalysed by fatty acid synthase, animal type: fasn; mitochondrial enoyl-[acyl-carrier protein] reductase / trans-2-enoyl-CoA reductase: mecr, 103046320.
- D-Xylose <=> D-Xylonolactone. D-Xylose + NADP+ <=> D-Xylonolactone + NADPH + H+ (R01430, EC 1.1.1.179). Catalysed by dihydrodiol dehydrogenase / D-xylose 1-dehydrogenase (NADP): dhdh.2 (103045107), 103045417.
- D-Xylose <=> Xylitol. Xylitol + NADP+ <=> D-Xylose + NADPH + H+ (R01431, EC 1.1.1.21). Catalysed by aldehyde reductase: akr1b1.2, 125799086.
- D-Xylose <=> D-Xylulose (R01432, EC 5.3.1.5). Catalysed by xylose isomerase: rnf144b.
- Cob(I)alamin <=> Cobamide coenzyme. ATP + Cob(I)alamin <=> Triphosphate + Cobamide coenzyme (R01492, EC 2.5.1.17). Catalysed by cob(I)alamin adenosyltransferase: mmab.
- Deoxycytidine <=> dCMP. dCMP + H2O <=> Deoxycytidine + Orthophosphate (R01664, EC 3.1.3.5, 3.1.3.89). Catalysed by 5'-nucleotidase: nt5c2b, nt5c1aa, nt5c1bb, 103031328, nt5c1ab, nt5c2a, 103039697, nt5c2l1; 5'-deoxynucleotidase: hddc2; 5'-nucleotidase: nt5e.
- Deoxycytidine <=> dCMP. ATP + Deoxycytidine <=> ADP + dCMP (R01666, EC 2.7.1.74). Catalysed by deoxycitidine/deoxyadenosine/deoxyguanosine kinase: zgc:110540, dck.
- Butanoic acid <=> Butanoyl-CoA. ATP + Butanoic acid + CoA <=> AMP + Diphosphate + Butanoyl-CoA (R01176, EC 6.2.1.2). Catalysed by medium-chain acyl-CoA synthetase: acsm3 (103031662).
- Pyridoxal <=> 4-Pyridoxate. Pyridoxal + Oxygen + H2O <=> 4-Pyridoxate + Hydrogen peroxide (R01709, EC 1.2.3.1). Catalysed by aldehyde oxidase: aox5, aox6.
- Pyridoxal <=> Pyridoxamine. Pyridoxamine + H2O + Oxygen <=> Pyridoxal + Ammonia + Hydrogen peroxide (R01710, EC 1.4.3.5). Catalysed by pyridoxamine 5'-phosphate oxidase: pnpo.
- Pyridoxal <=> Pyridoxine. Pyridoxine + Oxygen <=> Pyridoxal + Hydrogen peroxide (R01711, EC 1.4.3.5). Catalysed by pyridoxamine 5'-phosphate oxidase: pnpo.
- (R)-S-Lactoylglutathione <=> (R)-Lactate. (R)-S-Lactoylglutathione + H2O <=> Glutathione + (R)-Lactate (R01736, EC 3.1.2.6). Catalysed by hydroxyacylglutathione hydrolase: hagh (103027791).
- D-Sorbitol <=> alpha-D-Glucose. D-Sorbitol + NADP+ <=> alpha-D-Glucose + NADPH + H+ (R01787, EC 1.1.1.21). Catalysed by aldehyde reductase: akr1b1.2, 125799086.
- Sedoheptulose <=> Sedoheptulose 7-phosphate. ATP + Sedoheptulose <=> ADP + Sedoheptulose 7-phosphate (R01844, EC 2.7.1.14). Catalysed by sedoheptulokinase: shpk (103034612).
- D-Glucosamine <=> D-Glucosamine 6-phosphate. ATP + D-Glucosamine <=> ADP + D-Glucosamine 6-phosphate (R01961, EC 2.7.1.1). Catalysed by hexokinase: hk1, hk2, hkdc1.
- Histamine <=> Imidazole-4-acetaldehyde. Histamine + Oxygen + H2O <=> Imidazole-4-acetaldehyde + Ammonia + Hydrogen peroxide (R02150, EC 1.4.3.22). Catalysed by diamine oxidase: aoc1.
- Imidazole-4-acetaldehyde <=> Imidazole-4-acetate. Imidazole-4-acetaldehyde + NAD+ + H2O <=> Imidazole-4-acetate + NADH + H+ (R04065, EC 1.2.1.3). Catalysed by aldehyde dehydrogenase (NAD+): aldh3a2a, aldh3a1, aldh16a1, 103036383, aldh3a2b; aldehyde dehydrogenase family 9 member A1: aldh9a1b, aldh9a1a.1; aldehyde dehydrogenase family 7 member A1: aldh7a1.
- Histamine <=> N-Methylhistamine. S-Adenosyl-L-methionine + Histamine <=> S-Adenosyl-L-homocysteine + N-Methylhistamine (R02155, EC 2.1.1.8). Catalysed by histamine N-methyltransferase: 103033680, hnmt (103033996).
- N-Methylhistamine <=> Methylimidazole acetaldehyde. N-Methylhistamine + H2O + Oxygen <=> Methylimidazole acetaldehyde + Ammonia + Hydrogen peroxide (R04674, EC 1.4.3.22, 1.4.3.4). Catalysed by monoamine oxidase: maoa, si:ch211-127i16.2; diamine oxidase: aoc1.
- Methylimidazole acetaldehyde <=> Methylimidazoleacetic acid. Methylimidazole acetaldehyde + NAD+ + H2O <=> Methylimidazoleacetic acid + NADH + H+ (R04996, EC 1.2.1.5). Catalysed by aldehyde dehydrogenase (NAD(P)+): aldh3b1.
- 5alpha-Pregnane-3,20-dione <=> Progesterone. 5alpha-Pregnane-3,20-dione + NADP+ <=> Progesterone + NADPH + H+ (R02208, EC 1.3.1.22). Catalysed by 3-oxo-5-alpha-steroid 4-dehydrogenase 1: srd5a1; 3-oxo-5-alpha-steroid 4-dehydrogenase 2: srd5a2a, srd5a2b; 3-oxo-5-alpha-steroid 4-dehydrogenase 3 / polyprenol reductase: srd5a3.
- Prostaglandin H2 <=> Prostaglandin G2. Prostaglandin H2 + Acceptor + H2O <=> Prostaglandin G2 + Reduced acceptor (R00073, EC 1.14.99.1). Catalysed by prostaglandin-endoperoxide synthase 1: ptgs1 (103025268); prostaglandin-endoperoxide synthase 2: ptgs2a (103032345), ptgs2b (103034574).
- Prostaglandin G2 <=> Arachidonate. Arachidonate + 2 Oxygen <=> Prostaglandin G2 (R01590, EC 1.14.99.1). Catalysed by prostaglandin-endoperoxide synthase 1: ptgs1; prostaglandin-endoperoxide synthase 2: ptgs2a, ptgs2b.
- Arachidonate <=> Phosphatidylcholine. Phosphatidylcholine + H2O <=> 1-Acyl-sn-glycero-3-phosphocholine + Arachidonate (R01317, EC 3.1.1.4). Catalysed by secretory phospholipase A2: proca1, 103024514, pla2g1b, 103028503, pla2g12a, 103036138, pla2g10, pla2g12b; phospholipase B1, membrane-associated: 103028594, si:dkey-177p2.18, 111191226; cytosolic phospholipase A2: pla2g4f.1, pla2g4ab, pla2g4aa; calcium-independent phospholipase A2: pla2g6; HRAS-like suppressor 3: 103037815, 103047652.
- Arachidonate <=> 12(S)-HPETE. Arachidonate + Oxygen <=> 12(S)-HPETE (R01596, EC 1.13.11.31). Catalysed by arachidonate 12-lipoxygenase: alox12 (103037595).
- Arachidonate <=> 14,15-EET. Arachidonate + Oxygen + NADPH + H+ <=> 14,15-EET + NADP+ + H2O (R07048, EC 1.14.14.1). Catalysed by cytochrome P450 family 2 subfamily J: 103037239.
- 14,15-EET <=> 14,15-DHET. 14,15-EET + H2O <=> 14,15-DHET (R07108, EC 3.3.2.10). Catalysed by soluble epoxide hydrolase / lipid-phosphate phosphatase: ephx2.
- Arachidonate <=> 11,12-EET. Arachidonate + Oxygen + NADPH + H+ <=> 11,12-EET + NADP+ + H2O (R07050, EC 1.14.14.1). Catalysed by cytochrome P450 family 2 subfamily J: 103037239.
- 11,12-EET <=> 11,12-DHET. 11,12-EET + H2O <=> 11,12-DHET (R07109, EC 3.3.2.10). Catalysed by soluble epoxide hydrolase / lipid-phosphate phosphatase: ephx2.
- Arachidonate <=> 8,9-EET. Arachidonate + Oxygen + NADPH + H+ <=> 8,9-EET + NADP+ + H2O (R07051, EC 1.14.14.1). Catalysed by cytochrome P450 family 2 subfamily J: 103037239.
- 8,9-EET <=> 8,9-DHET. 8,9-EET + H2O <=> 8,9-DHET (R07110, EC 3.3.2.10). Catalysed by soluble epoxide hydrolase / lipid-phosphate phosphatase: ephx2.
- Arachidonate <=> 5,6-EET. Arachidonate + Oxygen + NADPH + H+ <=> 5,6-EET + NADP+ + H2O (R07052, EC 1.14.14.1). Catalysed by cytochrome P450 family 2 subfamily J: 103037239.
- 5,6-EET <=> 5,6-DHET. 5,6-EET + H2O <=> 5,6-DHET (R07111, EC 3.3.2.10). Catalysed by soluble epoxide hydrolase / lipid-phosphate phosphatase: ephx2.
- Arachidonate <=> 8(S)-HPETE. Arachidonate + Oxygen <=> 8(S)-HPETE (R07053, EC 1.13.11.-). Catalysed by arachidonate 15-lipoxygenase (second type) / 8-lipoxygenase (S-type): 103026959, 103036852, 111190674.
- Prostaglandin H2 <=> Prostaglandin I2 (R02267, EC 5.3.99.4). Catalysed by prostacyclin synthase: 103027408, ptgis (103041888).
- Prostaglandin D2 <=> Prostaglandin H2. Prostaglandin H2 <=> Prostaglandin D2 (R02266, EC 5.3.99.2). Catalysed by prostaglandin-H2 D-isomerase: ptgdsb.1 (103023737), zgc:153704 (103024938), ptgdsa (103033485), 103034887, 125805764.
- Thromboxane A2 <=> Prostaglandin H2. Prostaglandin H2 <=> Thromboxane A2 (R02268, EC 5.3.99.5). Catalysed by thromboxane-A synthase: tbxas1 (103045961).
- Nicotinamide-beta-riboside <=> Nicotinamide. Nicotinamide-beta-riboside + Orthophosphate <=> Nicotinamide + alpha-D-Ribose 1-phosphate (R02294, EC 2.4.2.1). Catalysed by purine-nucleoside phosphorylase: pnp4b, pnp6, pnp4a, pnp5a, pnp5b.
- Nicotinamide-beta-riboside <=> Nicotinamide D-ribonucleotide. Nicotinamide D-ribonucleotide + H2O <=> Nicotinamide-beta-riboside + Orthophosphate (R02323, EC 3.1.3.5). Catalysed by 5'-nucleotidase: nt5c2b, nt5c1aa, nt5c1bb, 103031328, nt5c1ab, nt5c2a, 103039697, nt5c2l1; 5'-nucleotidase: nt5e.
- Nicotinamide D-ribonucleotide <=> NAD+. NAD+ + H2O <=> AMP + Nicotinamide D-ribonucleotide (R00103, EC 3.6.1.22, 3.6.1.9). Catalysed by ectonucleotide pyrophosphatase/phosphodiesterase family member 1/3: enpp1; NAD+ diphosphatase: nudt12, nudt13.
- Nicotinamide D-ribonucleotide <=> NAD+. ATP + Nicotinamide D-ribonucleotide <=> Diphosphate + NAD+ (R00137, EC 2.7.7.1, 2.7.7.18). Catalysed by nicotinamide mononucleotide adenylyltransferase: nmnat2, nmnat1, nmnat3.
- Nicotinamide D-ribonucleotide <=> Nicotinamide. Nicotinamide D-ribonucleotide + Diphosphate <=> Nicotinamide + 5-Phospho-alpha-D-ribose 1-diphosphate (R01271, EC 2.4.2.12). Catalysed by nicotinamide phosphoribosyltransferase: nampt2 (103041462), nampt1 (103042355).
- Nicotinamide-beta-riboside <=> Nicotinamide D-ribonucleotide. ATP + Nicotinamide-beta-riboside <=> ADP + Nicotinamide D-ribonucleotide (R02324, EC 2.7.1.22). Catalysed by nicotinamide/nicotinate riboside kinase: nmrk2, mibp, mibp2, 111193068, 111193073.
- Bilirubin <=> Bilirubin beta-diglucuronide. 2 UDP-glucuronate + Bilirubin <=> 2 UDP + Bilirubin beta-diglucuronide (R02389, EC 2.4.1.17). Catalysed by glucuronosyltransferase: ugt5e1, 103023155, 103026744, 103027829, ugt5d1, 103037073, ugt5g1, 103038480, 103038811, ugt5f1, 103042764, 103043077, 103045960, ugt2a5, 111188207, 125780384.
- Bilirubin <=> Biliverdin. Bilirubin + NAD+ <=> Biliverdin + NADH + H+ (R02391, EC 1.3.1.24). Catalysed by biliverdin reductase: blvra (103037727); biliverdin reductase / flavin reductase: blvrb (103040962).
- Bilirubin <=> Biliverdin. Bilirubin + NADP+ <=> Biliverdin + NADPH + H+ (R02393, EC 1.3.1.24). Catalysed by biliverdin reductase: blvra; biliverdin reductase / flavin reductase: blvrb.
- Cysteamine <=> Hypotaurine. Cysteamine + Oxygen <=> Hypotaurine (R02467, EC 1.13.11.19). Catalysed by cysteamine dioxygenase: adob (103032129), adoa (103046195).
- Deoxycytidine <=> Deoxyuridine. Deoxycytidine + H2O <=> Deoxyuridine + Ammonia (R02485, EC 3.5.4.5). Catalysed by cytidine deaminase: cdab, zgc:103586, cdaa.
- Deoxyuridine <=> dUMP. ATP + Deoxyuridine <=> ADP + dUMP (R02099, EC 2.7.1.21). Catalysed by thymidine kinase: tk1, tk2.
- Deoxyuridine <=> dUMP. dUMP + H2O <=> Deoxyuridine + Orthophosphate (R02102, EC 3.1.3.5, 3.1.3.89). Catalysed by 5'-nucleotidase: nt5c2b, nt5c1aa, nt5c1bb, 103031328, nt5c1ab, nt5c2a, 103039697, nt5c2l1; 5'-deoxynucleotidase: hddc2; 5'-nucleotidase: nt5e.
- Deoxyuridine <=> Uracil. Deoxyuridine + Orthophosphate <=> Uracil + 2-Deoxy-D-ribose 1-phosphate (R02484, EC 2.4.2.3, 2.4.2.4, 2.4.2.1). Catalysed by uridine phosphorylase: upp2, upp1; thymidine phosphorylase: 103037194; purine-nucleoside phosphorylase: pnp4b, pnp6, pnp4a, pnp5a, pnp5b.
- (R)-Lactaldehyde <=> Methylglyoxal. (R)-Lactaldehyde + NAD+ <=> Methylglyoxal + NADH + H+ (R02527, EC 1.1.1.79). Catalysed by glyoxylate/hydroxypyruvate reductase: grhprb, grhpra.
- (R)-S-Lactoylglutathione <=> Methylglyoxal. (R)-S-Lactoylglutathione <=> Glutathione + Methylglyoxal (R02530, EC 4.4.1.5). Catalysed by lactoylglutathione lyase: glo1 (103022823), 125804999.
- Prostaglandin F2alpha <=> Prostaglandin E2. Prostaglandin F2alpha + NADP+ <=> Prostaglandin E2 + NADPH + H+ (R02581, EC 1.1.1.184, 1.1.1.189). Catalysed by carbonyl reductase 1: cbr1, 103044035.
- Prostaglandin E2 <=> Prostaglandin H2. Prostaglandin H2 <=> Prostaglandin E2 (R02265, EC 5.3.99.3). Catalysed by microsomal prostaglandin-E synthase 1: ptges (103045893); cytosolic prostaglandin-E synthase: ptges3b (103024258), ptges3a (103037656).
- N-Trimethyl-2-aminoethylphosphonate <=> CMP-N-trimethyl-2-aminoethylphosphonate. CTP + N-Trimethyl-2-aminoethylphosphonate <=> Diphosphate + CMP-N-trimethyl-2-aminoethylphosphonate (R02590, EC 2.7.7.15). Catalysed by choline-phosphate cytidylyltransferase: pcyt1bb, pcyt1ab, pcyt1aa, pcyt1ba.
- CMP-N-trimethyl-2-aminoethylphosphonate <=> Diacylglyceryl-N-trimethyl-2-aminoethylphosphonate. CMP-N-trimethyl-2-aminoethylphosphonate + 1,2-Diacyl-sn-glycerol <=> CMP + Diacylglyceryl-N-trimethyl-2-aminoethylphosphonate (R04922, EC 2.7.8.2). Catalysed by diacylglycerol cholinephosphotransferase: chpt1; choline/ethanolamine phosphotransferase: cept1b, cept1a.
- beta-D-Fructose 2,6-bisphosphate <=> beta-D-Fructose 6-phosphate. beta-D-Fructose 2,6-bisphosphate + H2O <=> beta-D-Fructose 6-phosphate + Orthophosphate (R02731, EC 3.1.3.46). Catalysed by 6-phosphofructo-2-kinase / fructose-2,6-biphosphatase 3: pfkfb3 (103039221); fructose-2,6-bisphosphatase: tigara (103030880), tigarb (125799123).
- beta-D-Fructose 6-phosphate <=> alpha-D-Glucose 6-phosphate. alpha-D-Glucose 6-phosphate <=> beta-D-Fructose 6-phosphate (R02740, EC 5.3.1.9). Catalysed by glucose-6-phosphate isomerase: gpia, gpib.
- 2-Deoxy-D-ribose 1-phosphate <=> 2-Deoxy-D-ribose 5-phosphate (R02749, EC 5.4.2.7). Catalysed by phosphoglucomutase / phosphopentomutase: pgm2.

This pathway is Metabolic pathways - Astyanax mexicanus (Mexican tetra).
KEGG pathway amex01100
